Transport, ABC system in Pseudomonas putida KT2440
Subsystem of prepared_model (Unsaif/metabolic_modelling_advancements), a genome-scale metabolic model of Pseudomonas putida KT2440. It holds 53 reactions and 73 genes.
The model file names no subsystems; reactions are grouped by the subsystem or pathway that their identifiers have in BiGG, VMH, KEGG or MetaCyc, so a group may be only a fragment of its pathway.

1. 1 3 diaminopromane transport via ABC system  periplasm (13DAMPPabcpp)
   1 3 Diaminopropane [periplasm] + ATP [cytosol] + H2O [cytosol] => 1 3 Diaminopropane [cytosol] + ADP [cytosol] + H+ [cytosol] + Phosphate [cytosol]

2. Cadaverine transport via ABC system  periplasm (15DAPabcpp)
   1,5-Diaminopentane [periplasm] + ATP [cytosol] + H2O [cytosol] => 1,5-Diaminopentane [cytosol] + ADP [cytosol] + H+ [cytosol] + Phosphate [cytosol]

3. 1 4 Diguanidinobutane transport via ABC system  periplasm (DGUDBUTNabcpp)
   ATP [cytosol] + 1 4 Diguanidinobutane [periplasm] + H2O [cytosol] => ADP [cytosol] + 1 4 Diguanidinobutane [cytosol] + H+ [cytosol] + Phosphate [cytosol]

4. Carnosine transport via ABC system  periplasm (CARNabcpp)
   ATP [cytosol] + L-Carnosine [periplasm] + H2O [cytosol] => ADP [cytosol] + L-Carnosine [cytosol] + H+ [cytosol] + Phosphate [cytosol]
   Genes: (dppA-I [PP_0882] or dppA-II [PP_0884] or dppA-III [PP_0885]) and dppB [PP_0881] and dppC [PP_0880] and dppD [PP_0879] and dppF [PP_0878]

5. Choline sulfate ABC transporter (CHOLSabc)
   ATP [cytosol] + Choline sulfate [periplasm] + H2O [cytosol] => ADP [cytosol] + Choline sulfate [cytosol] + H+ [cytosol] + Phosphate [cytosol]
   Genes: (PP_0075 and PP_0076) or (yehX [PP_0868] and (yehW [PP_0869] or PP_0871) and PP_0870)

6. D leucine transport via ABC system  periplasm (DLEUabcpp)
   ATP [cytosol] + H2O [cytosol] + D Leucine [periplasm] => ADP [cytosol] + H+ [cytosol] + D Leucine [cytosol] + Phosphate [cytosol]

7. D lysine transport via ABC system  periplasm (DLYSabcpp)
   ATP [cytosol] + H2O [cytosol] + D-Lysine [periplasm] => ADP [cytosol] + H+ [cytosol] + D-Lysine [cytosol] + Phosphate [cytosol]
   Genes: (PP_0280 and PP_0281 and artJ [PP_0282] and aotP [PP_0283]) or (hisP [PP_4483] and hisM [PP_4484] and hisQ [PP_4485] and argT [PP_4486]) or (PP_3593 and PP_3594 and PP_3595 and PP_3597)

8. Glycine betaine transport via ABC system  periplasm (DMGLYBabcpp)
   ATP [cytosol] + N,N-Dimethylglycine [periplasm] + H2O [cytosol] => ADP [cytosol] + N,N-Dimethylglycine [cytosol] + H+ [cytosol] + Phosphate [cytosol]
   Genes: cbcV [PP_0294] and cbcW [PP_0295] and cbcX [PP_0296]

9. Dimethyl sulfone transport via ABC system  periplasm (DMSO2abcpp)
   ATP [cytosol] + Dimethyl sulfone [periplasm] + H2O [cytosol] => ADP [cytosol] + Dimethyl sulfone [cytosol] + H+ [cytosol] + Phosphate [cytosol]
   Genes: (ssuA [PP_0237] and ssuB [PP_0240] and ssuC [PP_0239]) or (tauA [PP_0233] and tauB-II [PP_0232] and tauC [PP_0231])

10. L ectoine transport via ABC system  periplasm (ECTOabcpp)
   ATP [cytosol] + L Ectoine [periplasm] + H2O [cytosol] => ADP [cytosol] + L Ectoine [cytosol] + H+ [cytosol] + Phosphate [cytosol]
   Genes: PP_4425 and PP_4428 and PP_4427 and PP_4426

11. L Glycinylglutamine  Gly Gln  transport via ABC system  periplasm (GLYGLNabcpp)
   ATP [cytosol] + L glycinylglutamine [periplasm] + H2O [cytosol] => ADP [cytosol] + L glycinylglutamine [cytosol] + H+ [cytosol] + Phosphate [cytosol]
   Genes: (dppA-I [PP_0882] or dppA-II [PP_0884] or dppA-III [PP_0885]) and dppB [PP_0881] and dppC [PP_0880] and dppD [PP_0879] and dppF [PP_0878]

12. L Glycinylglutamate  Gly Glu  transport via ABC system  periplasm (GLYGLUabcpp)
   ATP [cytosol] + L glycinylglutamate [periplasm] + H2O [cytosol] => ADP [cytosol] + L glycinylglutamate [cytosol] + H+ [cytosol] + Phosphate [cytosol]
   Genes: (dppA-I [PP_0882] or dppA-II [PP_0884] or dppA-III [PP_0885]) and dppB [PP_0881] and dppC [PP_0880] and dppD [PP_0879] and dppF [PP_0878]

13. L Glycinilglycine  Gly Gly  transport via ABC system  periplasm (GLYGLYabcpp)
   ATP [cytosol] + Glycylglycine [periplasm] + H2O [cytosol] => ADP [cytosol] + Glycylglycine [cytosol] + H+ [cytosol] + Phosphate [cytosol]
   Genes: (dppA-I [PP_0882] or dppA-II [PP_0884] or dppA-III [PP_0885]) and dppB [PP_0881] and dppC [PP_0880] and dppD [PP_0879] and dppF [PP_0878]

14. L Glycinylmethionine  Gly Met  transport via ABC system  periplasm (GLYMETabcpp)
   ATP [cytosol] + L Glycinylmethionine [periplasm] + H2O [cytosol] => ADP [cytosol] + L Glycinylmethionine [cytosol] + H+ [cytosol] + Phosphate [cytosol]
   Genes: (dppA-I [PP_0882] or dppA-II [PP_0884] or dppA-III [PP_0885]) and dppB [PP_0881] and dppC [PP_0880] and dppD [PP_0879] and dppF [PP_0878]

15. L Glycinilphenylalanin  Gly Phe  transport via ABC system  periplasm (GLYPHEabcpp)
   ATP [cytosol] + Glycylphenylalanine [periplasm] + H2O [cytosol] => ADP [cytosol] + Glycylphenylalanine [cytosol] + H+ [cytosol] + Phosphate [cytosol]
   Genes: (dppA-I [PP_0882] or dppA-II [PP_0884] or dppA-III [PP_0885]) and dppB [PP_0881] and dppC [PP_0880] and dppD [PP_0879] and dppF [PP_0878]

16. L Glycinylserine  Gly Ser  transport via ABC system  periplasm (GLYSERabcpp)
   ATP [cytosol] + L glycinylserine [periplasm] + H2O [cytosol] => ADP [cytosol] + L glycinylserine [cytosol] + H+ [cytosol] + Phosphate [cytosol]
   Genes: (dppA-I [PP_0882] or dppA-II [PP_0884] or dppA-III [PP_0885]) and dppB [PP_0881] and dppC [PP_0880] and dppD [PP_0879] and dppF [PP_0878]

17. Guanidinoacetate transport via ABC system  periplasm (GUDACabcpp)
   ATP [cytosol] + Guanidinoacetate [periplasm] + H2O [cytosol] => ADP [cytosol] + Guanidinoacetate [cytosol] + H+ [cytosol] + Phosphate [cytosol]

18. Guanidinovaleric acid transport via ABC system  periplasm (GUDPTNabcpp)
   ATP [cytosol] + Delta Guanidinovaleric acid [periplasm] + H2O [cytosol] => ADP [cytosol] + Delta Guanidinovaleric acid [cytosol] + H+ [cytosol] + Phosphate [cytosol]

19. L hcys L transport via ABC system  periplasm (HCYStabcpp)
   ATP [cytosol] + H2O [cytosol] + L-Homocysteine [periplasm] => ADP [cytosol] + H+ [cytosol] + L-Homocysteine [cytosol] + Phosphate [cytosol]

20. L Histidinylglycine  His Gly  transport via ABC system  periplasm (HISGLYabcpp)
   ATP [cytosol] + H2O [cytosol] + L histidinylglycine [periplasm] => ADP [cytosol] + H+ [cytosol] + L histidinylglycine [cytosol] + Phosphate [cytosol]
   Genes: (dppA-I [PP_0882] or dppA-II [PP_0884] or dppA-III [PP_0885]) and dppB [PP_0881] and dppC [PP_0880] and dppD [PP_0879] and dppF [PP_0878]

21. L Histidinylhistidine  His His  transport via ABC system  periplasm (HISHISabcpp)
   ATP [cytosol] + H2O [cytosol] + L histidinylhistidine [periplasm] => ADP [cytosol] + H+ [cytosol] + L histidinylhistidine [cytosol] + Phosphate [cytosol]
   Genes: (dppA-I [PP_0882] or dppA-II [PP_0884] or dppA-III [PP_0885]) and dppB [PP_0881] and dppC [PP_0880] and dppD [PP_0879] and dppF [PP_0878]

22. L leucylleucine  leuleu  transport via ABC system  periplasm (LEULEUabcpp)
   ATP [cytosol] + H2O [cytosol] + Leucylleucine [periplasm] => ADP [cytosol] + H+ [cytosol] + Leucylleucine [cytosol] + Phosphate [cytosol]
   Genes: (dppA-I [PP_0882] or dppA-II [PP_0884] or dppA-III [PP_0885]) and dppB [PP_0881] and dppC [PP_0880] and dppD [PP_0879] and dppF [PP_0878]

23. Mannose transport via ABC transporter (MANabcpp)
   ATP [cytosol] + H2O [cytosol] + D-Mannose [periplasm] => ADP [cytosol] + H+ [cytosol] + D-Mannose [cytosol] + Phosphate [cytosol]

24. Carbamoylputrescine transport via ABC system  periplasm (NCBMPTSabcpp)
   N-Carbamoylputrescine [periplasm] + ATP [cytosol] + H2O [cytosol] => N-Carbamoylputrescine [cytosol] + ADP [cytosol] + H+ [cytosol] + Phosphate [cytosol]

25. Oxo arginine transport via ABC system  periplasm (OARGabcpp)
   2-Oxoarginine [periplasm] + ATP [cytosol] + H2O [cytosol] => 2-Oxoarginine [cytosol] + ADP [cytosol] + H+ [cytosol] + Phosphate [cytosol]

26. Phenylacetaldehyde transport via ABC system  periplasm (PACALtabcpp)
   ATP [cytosol] + H2O [cytosol] + Phenylacetaldehyde [periplasm] => ADP [cytosol] + H+ [cytosol] + Phenylacetaldehyde [cytosol] + Phosphate [cytosol]
   Genes: PP_3466 or (PP_2673 and PP_2676)

27. Phenylethylethanol abc transporter (PEAL2tabc)
   ATP [cytosol] + H2O [cytosol] + Phenylethyl alcohol [periplasm] => ADP [cytosol] + H+ [cytosol] + Phenylethyl alcohol [cytosol] + Phosphate [cytosol]
   Genes: PP_2673 and PP_2676

28. Phenyl ethylamine transport via ABC system  periplasm (PEAtabcpp)
   ATP [cytosol] + H2O [cytosol] + Phenethylamine [periplasm] => ADP [cytosol] + H+ [cytosol] + Phenethylamine [cytosol] + Phosphate [cytosol]
   Genes: PP_3466

29. Phosphate transport via ABC system  uptake  periplasm (PPIuabcpp)
   ATP [cytosol] + H2O [cytosol] + Diphosphate [periplasm] => ADP [cytosol] + H+ [cytosol] + Phosphate [cytosol] + Diphosphate [cytosol]
   Genes: (PP_5327 and pstB-II [PP_5326] and PP_5328 and PP_5329) or (pstA [PP_2658] and pstB-I [PP_2659] and pstC [PP_2657] and pstS [PP_2656])

30. Siroheme transport via ABC system  periplasm to cytosol (SHEME2abcpp)
   ATP [cytosol] + H2O [cytosol] + Siroheme [periplasm] => ADP [cytosol] + H+ [cytosol] + Phosphate [cytosol] + Siroheme [cytosol]
   Genes: PP_4689 and hmuV [PP_4687] and PP_4688 and PP_4686

31. Urea transport via ABC system (periplasm) (UREAabcpp)
   ATP [cytosol] + H2O [cytosol] + Urea [periplasm] => ADP [cytosol] + H+ [cytosol] + Phosphate [cytosol] + Urea [cytosol]
   Genes: urtA [PP_4841] and urtB [PP_4842] and urtC [PP_4843] and urtD [PP_4844] and urtE [PP_4845]

32. Pentanesulfonate transport via ABC system  periplasm (pentso3abcpp)
   ATP [cytosol] + H2O [cytosol] + Pentanesulfonate [periplasm] => ADP [cytosol] + H+ [cytosol] + Pentanesulfonate [cytosol] + Phosphate [cytosol]
   Genes: (ssuA [PP_0237] and ssuB [PP_0240] and ssuC [PP_0239]) or (tauA [PP_0233] and tauB-II [PP_0232] and tauC [PP_0231])

33. D amino valeric acid transport via ABC system  periplasm (5APTNabcpp)
   5-Aminopentanoate [periplasm] + ATP [cytosol] + H2O [cytosol] => 5-Aminopentanoate [cytosol] + ADP [cytosol] + H+ [cytosol] + Phosphate [cytosol]
   Genes: livF-I [PP_1137] and livG [PP_1138] and livM [PP_1139] and livH [PP_1140] and livK [PP_1141]

34. L oxoproline transport via ABC system (5OXPROabcpp)
   5-Oxoproline [periplasm] + ATP [cytosol] + H2O [cytosol] => 5-Oxoproline [cytosol] + ADP [cytosol] + H+ [cytosol] + Phosphate [cytosol]

35. Agmatine transport via ABC system  periplasm (AGMabcpp)
   Agmatine [periplasm] + ATP [cytosol] + H2O [cytosol] => ADP [cytosol] + Agmatine [cytosol] + H+ [cytosol] + Phosphate [cytosol]

36. L Alaninylglutamate  LalaLglu  transport via ABC system  periplasm (ALAGLUabcpp)
   L-alanine-L-glutamate [periplasm] + ATP [cytosol] + H2O [cytosol] => L-alanine-L-glutamate [cytosol] + ADP [cytosol] + H+ [cytosol] + Phosphate [cytosol]
   Genes: (dppA-I [PP_0882] or dppA-II [PP_0884] or dppA-III [PP_0885]) and dppB [PP_0881] and dppC [PP_0880] and dppD [PP_0879] and dppF [PP_0878]

37. L Alaninylhistidine  Ala His  transport via ABC system  periplasm (ALAHISabcpp)
   L alaninylhistidine [periplasm] + ATP [cytosol] + H2O [cytosol] => ADP [cytosol] + L alaninylhistidine [cytosol] + H+ [cytosol] + Phosphate [cytosol]
   Genes: (dppA-I [PP_0882] or dppA-II [PP_0884] or dppA-III [PP_0885]) and dppB [PP_0881] and dppC [PP_0880] and dppD [PP_0879] and dppF [PP_0878]

38. L Alaninylleucine  Ala Leu  transport via ABC system  periplasm (ALALEUabcpp)
   L alaninylleucine [periplasm] + ATP [cytosol] + H2O [cytosol] => ADP [cytosol] + L alaninylleucine [cytosol] + H+ [cytosol] + Phosphate [cytosol]
   Genes: (dppA-I [PP_0882] or dppA-II [PP_0884] or dppA-III [PP_0885]) and dppB [PP_0881] and dppC [PP_0880] and dppD [PP_0879] and dppF [PP_0878]

39. L Alaninylthreonine  Ala thr  transport via ABC system  periplasm (ALATHRabcpp)
   L alaninylthreonine [periplasm] + ATP [cytosol] + H2O [cytosol] => ADP [cytosol] + L alaninylthreonine [cytosol] + H+ [cytosol] + Phosphate [cytosol]
   Genes: (dppA-I [PP_0882] or dppA-II [PP_0884] or dppA-III [PP_0885]) and dppB [PP_0881] and dppC [PP_0880] and dppD [PP_0879] and dppF [PP_0878]

40. L Alaninyltryptophan  Ala Trp  transport via ABC system  periplasm (ALATRPabcpp)
   L alaninyltryptophan [periplasm] + ATP [cytosol] + H2O [cytosol] => ADP [cytosol] + L alaninyltryptophan [cytosol] + H+ [cytosol] + Phosphate [cytosol]
   Genes: (dppA-I [PP_0882] or dppA-II [PP_0884] or dppA-III [PP_0885]) and dppB [PP_0881] and dppC [PP_0880] and dppD [PP_0879] and dppF [PP_0878]

41. Beta alanyl L alanine transport via ABC system  periplasm (BALAALAabcpp)
   ATP [cytosol] + Beta alanylL alanine [periplasm] + H2O [cytosol] => ADP [cytosol] + Beta alanylL alanine [cytosol] + H+ [cytosol] + Phosphate [cytosol]
   Genes: (dppA-I [PP_0882] or dppA-II [PP_0884] or dppA-III [PP_0885]) and dppB [PP_0881] and dppC [PP_0880] and dppD [PP_0879] and dppF [PP_0878]

42. Beta alanyl beta alanine transport via ABC system  periplasm (BALABALAabcpp)
   ATP [cytosol] + Beta alanyl beta alanine [periplasm] + H2O [cytosol] => ADP [cytosol] + Beta alanyl beta alanine [cytosol] + H+ [cytosol] + Phosphate [cytosol]
   Genes: (dppA-I [PP_0882] or dppA-II [PP_0884] or dppA-III [PP_0885]) and dppB [PP_0881] and dppC [PP_0880] and dppD [PP_0879] and dppF [PP_0878]

43. Beta alanyl L glycine transport via ABC system  periplasm (BALAGLYabcpp)
   ATP [cytosol] + Beta alanylL glycine [periplasm] + H2O [cytosol] => ADP [cytosol] + Beta alanylL glycine [cytosol] + H+ [cytosol] + Phosphate [cytosol]
   Genes: (dppA-I [PP_0882] or dppA-II [PP_0884] or dppA-III [PP_0885]) and dppB [PP_0881] and dppC [PP_0880] and dppD [PP_0879] and dppF [PP_0878]

44. Beta alanyl L leucine transport via ABC system  periplasm (BALALEUabcpp)
   ATP [cytosol] + Beta alanylL leucine [periplasm] + H2O [cytosol] => ADP [cytosol] + Beta alanylL leucine [cytosol] + H+ [cytosol] + Phosphate [cytosol]
   Genes: (dppA-I [PP_0882] or dppA-II [PP_0884] or dppA-III [PP_0885]) and dppB [PP_0881] and dppC [PP_0880] and dppD [PP_0879] and dppF [PP_0878]

45. Beta alanyl L alanine transport via ABC system  periplasm (BLAMDabcpp)
   ATP [cytosol] + Beta Alaninamide [periplasm] + H2O [cytosol] => ADP [cytosol] + Beta Alaninamide [cytosol] + H+ [cytosol] + Phosphate [cytosol]
   Genes: (dppA-I [PP_0882] or dppA-II [PP_0884] or dppA-III [PP_0885]) and dppB [PP_0881] and dppC [PP_0880] and dppD [PP_0879] and dppF [PP_0878]

46. D arginine transport via ABC system  periplasm (DARGabcpp)
   D-Arginine [periplasm] + ATP [cytosol] + H2O [cytosol] => ADP [cytosol] + D-Arginine [cytosol] + H+ [cytosol] + Phosphate [cytosol]

47. D asparagine transport via ABC system  periplasm (DASNabcpp)
   D Asparagine [periplasm] + ATP [cytosol] + H2O [cytosol] => ADP [cytosol] + D Asparagine [cytosol] + H+ [cytosol] + Phosphate [cytosol]

48. D Ornithine transport via ABC system  periplasm (DORNabcpp)
   ATP [cytosol] + H2O [cytosol] + D-Ornithine [periplasm] => ADP [cytosol] + H+ [cytosol] + D-Ornithine [cytosol] + Phosphate [cytosol]
   Genes: PP_0280 and PP_0281 and artJ [PP_0282] and aotP [PP_0283]

49. D proline transport via ABC system  periplasm (DPROabcpp)
   ATP [cytosol] + H2O [cytosol] + D-Proline [periplasm] => ADP [cytosol] + H+ [cytosol] + Phosphate [cytosol] + D-Proline [cytosol]

50. D valine transport via ABC system  periplasm (DVALabcpp)
   ATP [cytosol] + H2O [cytosol] + D Valine [periplasm] => ADP [cytosol] + H+ [cytosol] + Phosphate [cytosol] + D Valine [cytosol]
   Genes: livF-II [PP_4863] and braF [PP_4864] and braD [PP_4866] and PP_4867 and braE [PP_4865]

51. GABA transport via ABC system  periplasm (4ABUTabcpp)
   4-Aminobutanoate [periplasm] + ATP [cytosol] + H2O [cytosol] => 4-Aminobutanoate [cytosol] + ADP [cytosol] + H+ [cytosol] + Phosphate [cytosol]
   Genes: PP_3814 and PP_3815 and PP_3816 and PP_3817

52. Cis 4 Hydroxy D proline transport via ABC system (4HPRODCabcpp)
   Cis 4 Hydroxy D proline [periplasm] + ATP [cytosol] + H2O [cytosol] => Cis 4 Hydroxy D proline [cytosol] + ADP [cytosol] + H+ [cytosol] + Phosphate [cytosol]
   Genes: yveA [PP_1259]

53. Trans 4 Hydroxy D proline transport via ABC system (4HPROLTabcpp)
   Trans 4 Hydroxy L proline [periplasm] + ATP [cytosol] + H2O [cytosol] => Trans 4 Hydroxy L proline [cytosol] + ADP [cytosol] + H+ [cytosol] + Phosphate [cytosol]
   Genes: yveA [PP_1259]

Genes: dppA-I, dppA-II, dppA-III, dppB, dppC, dppD, dppF, PP_0075, PP_0076, yehX, yehW, PP_0871, PP_0870, PP_0280, PP_0281, artJ, aotP, hisP, hisM, hisQ, argT, PP_3593, PP_3594, PP_3595, PP_3597, cbcV, cbcW, cbcX, ssuA, ssuB, ssuC, tauA, tauB-II, tauC, PP_4425, PP_4428, PP_4427, PP_4426, PP_3466, PP_2673, PP_2676, PP_5327, pstB-II, PP_5328, PP_5329, pstA, pstB-I, pstC, pstS, PP_4689, hmuV, PP_4688, PP_4686, urtA, urtB, urtC, urtD, urtE, livF-I, livG, livM, livH, livK, livF-II, braF, braD, PP_4867, braE, PP_3814, PP_3815, PP_3816, PP_3817, yveA